Phenylalanine, tyrosine and tryptophan biosynthesis - Rhodococcus sp. W8901
KEGG pathway rhwq00400
Organism: Rhodococcus sp. W8901 (Prokaryotes > Bacteria > Actinomycetota > Rhodococcus)
Derived from the reference map by orthology, which does not show that the pathway is active here.
Only part of this genome's gene assignments is listed here.
Class: Metabolism > Amino acid metabolism

Reactions
* 3-Dehydroquinate <=> 3-Dehydroshikimate. 3-Dehydroquinate <=> 3-Dehydroshikimate + H2O (R03084, EC 4.2.1.10). Catalysed by 3-dehydroquinate dehydratase II: aroQ (HUN07_12225).
* Shikimate 3-phosphate <=> 5-O-(1-Carboxyvinyl)-3-phosphoshikimate. Phosphoenolpyruvate + Shikimate 3-phosphate <=> Orthophosphate + 5-O-(1-Carboxyvinyl)-3-phosphoshikimate (R03460, EC 2.5.1.19). Catalysed by 3-phosphoshikimate 1-carboxyvinyltransferase: aroA (HUN07_19110).
* 5-O-(1-Carboxyvinyl)-3-phosphoshikimate => Chorismate. 5-O-(1-Carboxyvinyl)-3-phosphoshikimate <=> Chorismate + Orthophosphate (R01714, EC 4.2.3.5). Catalysed by chorismate synthase: aroC (HUN07_12210).
* Chorismate => Anthranilate. Chorismate + Ammonia <=> Anthranilate + Pyruvate + H2O (R00985, EC 4.1.3.27). Catalysed by anthranilate synthase component I: HUN07_14990.
* Chorismate => Anthranilate. Chorismate + L-Glutamine <=> Anthranilate + Pyruvate + L-Glutamate (R00986, EC 4.1.3.27). Catalysed by anthranilate synthase component I: HUN07_14990.
* Prephenate => Phenylpyruvate. Prephenate <=> Phenylpyruvate + H2O + CO2 (R01373, EC 4.2.1.51). Catalysed by prephenate dehydratase: pheA (HUN07_01160).
* L-Arogenate => L-Phenylalanine. L-Arogenate <=> L-Phenylalanine + H2O + CO2 (R00691, EC 4.2.1.51). Catalysed by prephenate dehydratase: pheA.

Modules complete in this genome
* Shikimate pathway, phosphoenolpyruvate + erythrose-4P => chorismate (M00022)
